Glutamine, Glutamate, Aspartate and Asparagine Biosynthesis in Shewanella putrefaciens
Subsystem of Shewanella_putrefaciens_CN-32_SEED_model (yw595/SEED), a genome-scale metabolic model of Shewanella putrefaciens. It holds 9 reactions and 13 genes.

1. L-Glutamine amidohydrolase (rxn00189), EC 3.5.1.38
   H2O + L-Glutamine -> NH3 + L-Glutamate  (cytosol)
   Genes: peg.2827

2. L-Glutamate:ammonia ligase (ADP-forming) (rxn00187), EC 6.3.1.2
   ATP + NH3 + L-Glutamate -> ADP + Phosphate + L-Glutamine + H+  (cytosol)
   Genes: peg.419

3. L-Glutamate:ferredoxin oxidoreductase (transaminating) (rxn12822), EC 1.4.7.1
   2 L-Glutamate + 2 Oxidizedferredoxin <-> 2-Oxoglutarate + L-Glutamine + 2 H+ + 2 Reducedferredoxin  (cytosol)
   Genes: peg.3399

4. L-Glutamate:NAD+ oxidoreductase (deaminating) (rxn00182), EC 1.4.1.2
   H2O + NAD + L-Glutamate <-> NADH + NH3 + 2-Oxoglutarate + H+  (cytosol)
   Genes: peg.2300

5. L-Aspartate:2-oxoglutarate aminotransferase (rxn00260), EC 2.6.1.1
   2-Oxoglutarate + L-Aspartate <-> L-Glutamate + Oxaloacetate  (cytosol)
   Genes: (peg.2044) or (peg.2146)

6. L-Glutamate racemase (rxn00193), EC 5.1.1.3
   L-Glutamate <-> D-Glutamate  (cytosol)
   Genes: (peg.3148) or (peg.3683)

7. L-Glutamate:NADP+ oxidoreductase (transaminating) (rxn00085), EC 1.4.1.13
   NADP + 2 L-Glutamate <-> NADPH + 2-Oxoglutarate + L-Glutamine + H+  (cytosol)
   Genes: peg.1173 and peg.1174

8. L-aspartate:L-glutamine amido-ligase (AMP-forming) (rxn00416), EC 6.3.5.4
   H2O + ATP + L-Aspartate + L-Glutamine -> PPi + AMP + L-Glutamate + L-Asparagine  (cytosol)
   Genes: peg.1655

9. L-Asparagine amidohydrolase (rxn00342), EC 3.5.1.38
   H2O + L-Asparagine -> NH3 + L-Aspartate  (cytosol)
   Genes: (peg.127) or (peg.2181)

Genes: peg.2827, peg.419, peg.3148, peg.3683, peg.2300, peg.2044, peg.2146, peg.3399, peg.1655, peg.127, peg.2181, peg.1173, peg.1174